De Novo Triacylglycerol Biosynthesis TG(15:0/16:0/16:0) (SMP0088783, PW089802)

Organism: Rattus norvegicus
Category: Metabolic
Propagated by homology from PW017851

Summary:
A triglyceride (TG, triacylglycerol, TAG, or triacylglyceride) is an ester derived from glycerol and three fatty acids. Triglycerides are the main constituents of body fat in humans and other animals, as well as vegetable fat. They are also present in the blood to enable the bidirectional transference of adipose fat and blood glucose from the liver, and are a major component of human skin oils (Wikipedia). De novo biosynthesis of triglycerides is also known as the phosphatidic acid pathway, and it is mainly associated with the liver and adipose tissue. All membrane-localized enzymes are coloured dark green in the image. First, dihydroxyacetone phosphate (or glycerone phosphate) from glycolysis is used by the cytosolic enzyme glycerol-3-phosphate dehydrogenase [NAD(+)] to synthesize sn-glycerol 3-phosphate. Second, the mitochondrial outer membrane enzyme glycerol-3-phosphate acyltransferase esterifies an acyl-group to the sn-1 position of sn-glycerol 3-phosphate to form 1-acyl-sn-glycerol 3-phosphate (lysophosphatidic acid or LPA). The next three steps are localized to the endoplasmic reticulum membrane. The enzyme 1-acyl-sn-glycerol-3-phosphate acyltransferase converts LPA into phosphatidic acid (1,2-diacyl-sn-glycerol 3-phosphate) by esterifying an acyl-group to the sn-2 position of the glycerol backbone. Next, magnesium-dependent phosphatidate phosphatase catalyzes the conversion of phosphatidic acid into diacylglycerol. Last, the enzyme diacylglycerol O-acyltransferase synthesizes triacylglycerol from diacylglycerol and a fatty acyl-CoA.

Reactions and transport:
1. NADH + Dihydroxyacetone phosphate + Hydrogen Ion => NAD + Glycerol 3-phosphate; catalysed by Glycerol-3-phosphate dehydrogenase [NAD(+)], cytoplasmic (Gpd1l)
2. Pentadecanoyl-CoA + Glycerol 3-phosphate => Coenzyme A + LPA(15:0/0:0); catalysed by Glycerol-3-phosphate acyltransferase 2, mitochondrial (Gpat2)
3. Transport: LPA(15:0/0:0) [Mitochondrial Outer Membrane] => LPA(15:0/0:0) [Endoplasmic Reticulum Membrane]
4. Palmityl-CoA + LPA(15:0/0:0) => Coenzyme A + PA(15:0/16:0); catalysed by 1-acylglycerol-3-phosphate O-acyltransferase 1
5. Water + PA(15:0/16:0) => DG(15:0/16:0/0:0) + Phosphate; catalysed by Lipin 2
6. DG(15:0/16:0/0:0) + Palmityl-CoA => Coenzyme A + TG(15:0/16:0/16:0); catalysed by Diacylglycerol O-acyltransferase (Dgat1)

Linked pathways:
Glycolysis via Dihydroxyacetone phosphate

Proteins:
Glycerol-3-phosphate dehydrogenase [NAD(+)] (Gpd1l, D3ZAP9); Glycerol-3-phosphate acyltransferase 2, mitochondrial (Gpat2, D3ZI76); 1-acylglycerol-3-phosphate O-acyltransferase 1; Lipin 2; Diacylglycerol O-acyltransferase 1 (Dgat1, Q9ERM3)

Metabolites:
Coenzyme A; DG(15:0/16:0/0:0); Dihydroxyacetone phosphate; Glycerol 3-phosphate; Hydrogen Ion; LPA(15:0/0:0); NAD; NADH; PA(15:0/16:0); Palmityl-CoA; Pentadecanoyl-CoA; Phosphate; TG(15:0/16:0/16:0); Water